lupulone and humulone biosynthesis in an organism or community that the file does not name
Subsystem of Oscillatoria-nigro-viridis (paromita98/RECONSTRUCTION-OF-GENOME-SCALE-METABOLIC-MODEL), a genome-scale metabolic model of an organism or community that the file does not name. It holds 3 reactions and 1 gene.

reaction | equation | compartment | EC | gene rule | PMID
Acetate:CoA ligase (AMP-forming) | ATP + CoA + Acetate → PPi + H+ + AMP + Acetyl-CoA | cytosol | 6.2.1.1 | NC_019729_1_1915215_1913272 | -
ATP:acetate adenylyltransferase | ATP + Acetate → PPi + Acetyl adenylate | cytosol | 6.2.1.1 | NC_019729_1_1915215_1913272 | -
acetyl adenylate:CoA acetyltransferase | CoA + Acetyl adenylate → H+ + AMP + Acetyl-CoA | cytosol | 6.2.1.1 | NC_019729_1_1915215_1913272 | -